One subsystem of 16bestgem Phaeodactylum tricornutum, a genome-scale metabolic model of Phaeodactylum tricornutum: 10 reactions and 10 genes.

reaction | equation | compartment | EC | gene rule | PMID
S-adenosyl-L-methionine:24-methylenelophenol C-methyltransferase | S-adenosyl-L-methionine + 24-methylidenelophenol → H+ + (24Z)-24-ethylidenelophenol + S-adenosyl-L-homocysteine | cytosol | - | PHATRDRAFT_10824 | -
Cycloeucalenol lyase (cyclopropane-decyclizing) | cycloeucalenol → obtusifoliol | cytosol | - | PHATRDRAFT_49447 | -
sterol,NADPH:oxygen oxidoreductase (14-methyl cleaving) | obtusifoliol + 3 dioxygen + 3 a reduced [NADPH-hemoprotein reductase] → 4α-methyl-5α-ergosta-8,14,24(28)-trien-3β-ol + formate + 4 H2O + 3 an oxidized [NADPH-hemoprotein reductase] + H+ | cytosol | - | PHATRDRAFT_31339 | -
4α-methyl-5α-ergosta-8,14,24(28)-trien-3β-ol Δ14 reductase | 4α-methyl-5α-ergosta-8,14,24(28)-trien-3β-ol + NADPH + H+ → 4α-methylfecosterol + NADP+ | cytosol | - | (PHATR_33304) or (PHATRDRAFT_48260) | -
rxn07312 | S-adenosyl-L-methionine + cycloartenol → H+ + S-adenosyl-L-homocysteine + 24-methylenecycloartanol | cytosol | - | PHATRDRAFT_10824 | -
RXN-4209 | avenasterol + 2 a ferrocytochrome b5 + dioxygen + 2 H+ → 2 a ferricytochrome b5 + 2 H2O + 5-dehydroavenasterol | cytosol | - | (PHATRDRAFT_14208) or (PHATRDRAFT_37371) or (PHATRDRAFT_45494) | -
RXN-4210 | 5-dehydroavenasterol + NADPH + H+ → isofucosterol + NADP+ | cytosol | - | (PHATRDRAFT_43635) or (PHATRDRAFT_30461) | -
C-5 sterol desaturase | 2 a ferrocytochrome b5 + 2 H+ + episterol + dioxygen → ergosta-5,7,24(28)-trien-3β-ol + 2 H2O + 2 a ferricytochrome b5 | cytosol | - | (PHATRDRAFT_14208) or (PHATRDRAFT_37371) or (PHATRDRAFT_45494) | -
RXN-707 | ergosta-5,7,24(28)-trien-3β-ol + NADPH + H+ → chalinasterol + NADP+ | cytosol | - | (PHATRDRAFT_30461) or (PHATRDRAFT_43635) | -
RXN-22207 | chalinasterol + NADPH + H+ → 24-epi-campesterol + NADP+ | cytosol | - | PHATRDRAFT_48260 | -

Genes: PHATRDRAFT_31339, PHATRDRAFT_10824, PHATRDRAFT_49447, PHATRDRAFT_48260, PHATR_33304, PHATRDRAFT_14208, PHATRDRAFT_37371, PHATRDRAFT_45494, PHATRDRAFT_43635, PHATRDRAFT_30461

Subsystem: phytosterol biosynthesis (plants)